Starch and sucrose metabolism in Actinosynnema mirum (strain ATCC 29888 / DSM 43827 / NBRC 14064 / IMRU 3971)
Subsystem of Path2Models BMID000000141939, a genome-scale metabolic model of Actinosynnema mirum (strain ATCC 29888 / DSM 43827 / NBRC 14064 / IMRU 3971). It holds 33 reactions and 44 genes.
The model assigns no subsystems; reactions are grouped by the KEGG pathway of their KEGG reaction, so a group may be only a fragment of its pathway. Arrows are two-way because the pipeline did not curate directions.

reaction | equation | compartment | EC | gene rule | PMID
alpha-D-Glucose 6-phosphate ketol-isomerase | beta-D-fructofuranose 6-phosphate(2-) <-> alpha-D-glucose 6-phosphate(2-) | intracellular | 5.3.1.9 | Amir_5188 | -
ATP:alpha-D-glucose 6-phosphotransferase | H(+) + alpha-D-glucose 6-phosphate(2-) + ADP <-> ATP + alpha-D-glucose | intracellular | 2.7.1.1, 2.7.1.2 | Amir_1389 or Amir_6923 or Amir_7000 or Amir_1510 | -
sucrose alpha-glucohydrolase | sucrose + H2O <-> beta-D-fructofuranose + alpha-D-glucose | intracellular | 3.2.1.20, 3.2.1.21, 3.2.1.22, 3.2.1.26, 3.2.1.48 | Amir_1134 | -
D-Glucoside glucohydrolase | H2O + D-glucoside <-> a primary alcohol + alpha-D-glucose | intracellular | 3.2.1.21 | Amir_0033 or Amir_1683 or Amir_1788 or Amir_1826 or Amir_1982 or Amir_2168 or Amir_2978 or Amir_4612 or Amir_4872 or Amir_4963 | -
maltose glucohydrolase | maltose + H2O <-> 2 alpha-D-glucose | intracellular | 3.2.1.20 | Amir_1134 or Amir_5116 | -
1,4-alpha-D-Glucan glucohydrolase | starch + H2O <-> starch + alpha-D-glucose | intracellular | 3.2.1.10, 3.2.1.3 | Amir_3009 | -
1,4-alpha-D-Glucan:1,4-alpha-D-glucan 6-alpha-D-(1,4-alpha-D-glucano)-transferase | linear maltodextrin <-> starch | intracellular | 2.4.1.18 | Amir_6057 or Amir_6075 | -
1,4-alpha-D-Glucan glucanohydrolase | starch <-> starch + H2O | intracellular | 3.2.1.1 | Amir_1130 or Amir_6073 | -
1,4-alpha-D-Glucan:orthophosphate alpha-D-glucosyltransferase | linear maltodextrin + alpha-D-glucose 1-phosphate(2-) <-> starch + phosphate | intracellular | 2.4.1.1 | Amir_6071 | -
R09995 | alpha,alpha-trehalose <-> starch | intracellular | - | Amir_5112 or Amir_5113 or Amir_5114 or Amir_6067 | -
Isomaltose 6-alpha-D-glucanohydrolase | H2O + isomaltose <-> D-glucopyranose + alpha-D-glucose | intracellular | 3.2.1.10, 3.2.1.21 | Amir_3009 | -
alpha-D-Glucose 6-phosphate phosphohydrolase | H2O + alpha-D-glucose 6-phosphate(2-) <-> phosphate + alpha-D-glucose | intracellular | 3.1.3.9 | Amir_1389 or Amir_1510 or Amir_6923 or Amir_7000 | -
1,4-alpha-D-Glucan:1,4-alpha-D-glucan 4-alpha-D-glycosyltransferase | maltose <-> D-glucopyranose + linear maltodextrin | intracellular | 2.4.1.25 | Amir_5116 or Amir_1134 | -
UDP-glucose:glycogen 4-alpha-D-glucosyltransferase | UDP + linear maltodextrin <-> UDP-D-glucose(2-) + linear maltodextrin | intracellular | 2.4.1.11 | Amir_6058 | -
ADP-glucose:1,4-alpha-D-glucan 4-alpha-D-glucosyltransferase | linear maltodextrin + ADP <-> ADP-D-glucose + linear maltodextrin | intracellular | 2.4.1.21 | Amir_0793 | -
alpha-maltose 1-phosphate:(1->4)-alpha-D-glucan 4-alpha-D-maltosyltransferase | linear maltodextrin + phosphate <-> alpha-maltose 1-phosphate + linear maltodextrin | intracellular | 2.4.99.16 | Amir_6072 | -
ATP:alpha-maltose 1-phosphotransferase | H(+) + alpha-maltose 1-phosphate + ADP <-> maltose + ATP | intracellular | 2.7.1.175 | Amir_6074 | -
Protein-N(pai)-phosphohistidine:sugar N(pai)-phosphotransferase | 2 H(+) + maltose 6'-phosphate(2-) + Protein histidine <-> maltose + Protein N(pi)-phospho-L-histidine | intracellular | 2.7.1.69 | Amir_5257 | -
R02780 | 2 H(+) + alpha,alpha-trehalose 6-phosphate(2-) + Protein histidine <-> alpha,alpha-trehalose + Protein N(pi)-phospho-L-histidine | intracellular | 2.7.1.69 | Amir_5257 | -
Maltose alpha-D-glucosylmutase | alpha,alpha-trehalose <-> maltose | intracellular | 5.4.99.16, 5.4.99.6 | Amir_6073 | -
Trehalose-6-phosphate phosphohydrolase | H2O + alpha,alpha-trehalose 6-phosphate(2-) <-> alpha,alpha-trehalose + phosphate | intracellular | 3.1.3.12 | MetaCyc_GH7R_385_MONOMER | -
ADP-glucose: D-glucose 1-alpha-D-glucosyltransferase | H(+) + alpha,alpha-trehalose + ADP <-> D-glucopyranose + ADP-D-glucose | intracellular | 2.4.1.245 | MetaCyc_GH7R_6138_MONOMER | -
ATP:alpha-D-glucose-1-phosphate adenylyltransferase | H(+) + ATP + alpha-D-glucose 1-phosphate(2-) <-> diphosphate(3-) + ADP-D-glucose | intracellular | 2.7.7.27 | Amir_0794 or MetaCyc_GH7R_814_MONOMER | -
UTP:alpha-D-glucose-1-phosphate uridylyltransferase | H(+) + diphosphate(3-) + UDP-D-glucose(2-) <-> H(+) + UTP (3-) + alpha-D-glucose 1-phosphate(2-) | intracellular | 2.7.7.9 | Amir_0628 | -
alpha-D-Glucose 1-phosphate 1,6-phosphomutase | alpha-D-glucose 6-phosphate(2-) <-> alpha-D-glucose 1-phosphate(2-) | intracellular | 5.4.2.10, 5.4.2.2, 5.4.2.5, 5.4.2.6, 5.4.2.8 | MetaCyc_GH7R_6488_MONOMER | -
CTP:alpha-D-glucose-1-phosphate cytidylyltransferase | H(+) + diphosphate(3-) + CDP-D-glucose(2-) <-> H(+) + CTP(3-) + alpha-D-glucose 1-phosphate(2-) | intracellular | 2.7.7.33 | - | -
UDPglucose:D-glucose-6-phosphate 1-alpha-D-glucosyltransferase | H(+) + UDP + alpha,alpha-trehalose 6-phosphate(2-) <-> alpha-D-glucose 6-phosphate(2-) + UDP-D-glucose(2-) | intracellular | 2.4.1.15 | Amir_0371 or Amir_1997 or MetaCyc_GH7R_386_MONOMER | -
ATP:D-fructose 6-phosphotransferase | H(+) + ADP + beta-D-fructofuranose 6-phosphate(2-) <-> beta-D-fructofuranose + ATP | intracellular | 2.7.1.1, 2.7.1.4 | Amir_0527 | -
beta-D-Glucose 1-phosphate 1,6-phosphomutase | beta-D-glucose 1-phosphate(2-) <-> beta-D-glucose 6-phosphate(2-) | intracellular | 5.4.2.6 | - | -
1,4-beta-D-Glucan glucohydrolase | H2O + Cellulose <-> beta-D-glucose + Cellulose | intracellular | 3.2.1.21 | Amir_0033 or Amir_1683 or Amir_1788 or Amir_1826 or Amir_1982 or Amir_2168 or Amir_2978 or Amir_4612 or Amir_4872 or Amir_4963 | -
cellobiose glucohydrolase | H2O + cellobiose <-> 2 beta-D-glucose | intracellular | 3.2.1.21 | Amir_0033 or Amir_1683 or Amir_1788 or Amir_1826 or Amir_1982 or Amir_2168 or Amir_2978 or Amir_4612 or Amir_4872 or Amir_4963 | -
1,4-(1,3;1,4)-beta-D-Glucan 4-glucanohydrolase | H2O + Cellulose <-> cellobiose + Cellulose | intracellular | 3.2.1.4, 3.2.1.91 | Amir_2166 | -
D-xylose xylohydrolase | H2O + 1,4-beta-D-Xylan <-> D-xylose + 1,4-beta-D-Xylan | intracellular | 3.2.1.37 | Amir_1978 | -

Genes: Amir_5188, Amir_1389, Amir_6923, Amir_7000, Amir_1510, Amir_0628, Amir_0527, Amir_0033, Amir_1683, Amir_1788, Amir_1826, Amir_1982, Amir_2168, Amir_2978, Amir_4612, Amir_4872, Amir_4963, Amir_1978, Amir_1134, Amir_2166, Amir_0371, Amir_1997, MetaCyc_GH7R_386_MONOMER, Amir_6058, Amir_0794, MetaCyc_GH7R_814_MONOMER, Amir_6057, Amir_6075, Amir_1130, Amir_6073, Amir_5116, Amir_6071, Amir_0793, Amir_3009, Amir_5257, Amir_6074, Amir_6072, Amir_5112, Amir_5113, Amir_5114, Amir_6067, MetaCyc_GH7R_6488_MONOMER, MetaCyc_GH7R_385_MONOMER, MetaCyc_GH7R_6138_MONOMER